Pathway: Glycerolipid metabolism - Acinetobacter baumannii BJAB07104
KEGG pathway abj00561
Organism: Acinetobacter baumannii BJAB07104 (Prokaryotes > Bacteria > other Gammaproteobacteria > Acinetobacter)
Projected from a reference pathway through KEGG orthologs, so not all of it need apply to this organism.
Class: Metabolism > Lipid metabolism

[Acylglycerol degradation (module M00098, partly present)]
Step 1: Triacylglycerol => 1,2-Diacyl-sn-glycerol. Triacylglycerol + H2O <=> 1,2-Diacyl-sn-glycerol + Fatty acid (R02250, EC 3.1.1.3). Catalysed by triacylglycerol lipase: BJAB07104_03448.
Step 2: 1,2-Diacyl-sn-glycerol => 1-Acylglycerol. 1,2-Diacyl-sn-glycerol + H2O <=> 1-Acylglycerol + Fatty acid (R02687, EC 3.1.1.3). Catalysed by triacylglycerol lipase: BJAB07104_03448.
Step 3: 1-Acylglycerol => Glycerol. Reaction R01351. No gene is listed for this step.

[Further reactions]
* sn-Glycerol 3-phosphate => 1-Acyl-sn-glycerol 3-phosphate. sn-Glycerol 3-phosphate + Acyl-CoA <=> 1-Acyl-sn-glycerol 3-phosphate + CoA (R00851, EC 2.3.1.15). Catalysed by glycerol-3-phosphate O-acyltransferase: BJAB07104_03377.
* 1,2-Diacyl-sn-glycerol => Triacylglycerol. Triacylglycerol + CoA <=> 1,2-Diacyl-sn-glycerol + Acyl-CoA (R02251, EC 2.3.1.20). Catalysed by wax synthase / diacylglycerol O-acyltransferase: BJAB07104_03110.
* Glycerol => sn-Glycerol 3-phosphate. ATP + Glycerol <=> ADP + sn-Glycerol 3-phosphate (R00847, EC 2.7.1.30). Catalysed by glycerol kinase: BJAB07104_03006.
* 1,2-Diacyl-sn-glycerol => Phosphatidate. ATP + 1,2-Diacyl-sn-glycerol <=> ADP + Phosphatidate (R02240, EC 2.7.1.107). Catalysed by diacylglycerol kinase (ATP): BJAB07104_02998.
* D-Glyceraldehyde <=> D-Glycerate. D-Glyceraldehyde + NAD+ + H2O <=> D-Glycerate + NADH + H+ (R01752, EC 1.2.1.3). Catalysed by aldehyde dehydrogenase (NAD+): BJAB07104_02767.
* D-Glycerate => 2-Phospho-D-glycerate. D-Glycerate + ATP <=> 2-Phospho-D-glycerate + ADP (R08572, EC 2.7.1.165). Catalysed by glycerate 2-kinase: BJAB07104_02978.
* Glycerol <=> D-Glyceraldehyde. Glycerol + NADP+ <=> D-Glyceraldehyde + NADPH + H+ (R01041, EC 1.1.1.2). Catalysed by alcohol dehydrogenase (NADP+): BJAB07104_01862.
